Rubiscoshunt in an organism or community that the file does not name
Subsystem of PlantCoreMetabolism v1.3.0 (cropsinsilico/ODE_FBA_Photosynthesis2021), a genome-scale metabolic model of an organism or community that the file does not name. It holds 14 reactions and 48 genes.

- RIBULOSE-5P <=> XYLULOSE-5-PHOSPHATE in the cytoplasm. RIBULP3EPIM-RXN:ribulose phosphate 3-epimerase (EC 5.1.3.1), no gene assigned.
- 3-Phosphoglycerate <=> 2-PG in the cytoplasm. 3PGAREARR-RXN:Phosphoglycerate mutase (EC 5.4.2.1), encoded by Glyma.18G279400.
- 2-PG <=> PHOSPHO-ENOL-PYRUVATE + H2O in the cytoplasm. 2PGADEHYDRAT-RXN:Phosphopyruvate hydratase (EC 4.2.1.11), encoded by Glyma.04G157000 or Glyma.15G207600 or Glyma.19G068500 or Glyma.04G173400.
- 0.5 aADP + PHOSPHO-ENOL-PYRUVATE + 0.5 ADP + 0.85 H+ => Pyruvate + 0.35 aATP + 0.65 ATP in the cytoplasm. PEPDEPHOS-RXN:Pyruvate kinase (EC 2.7.1.40), encoded by Glyma.16G152300 or Glyma.08G226500 or Glyma.11G041900 or Glyma.10G141600 or Glyma.12G072800 or Glyma.02G071100 or Glyma.05G098000 or Glyma.13G061000.
- CARBON-DIOXIDE + D-RIBULOSE-15-P2 + H2O => 2 3-Phosphoglycerate + 2 H+ in the plastid. RIBULOSE-BISPHOSPHATE-CARBOXYLASE-RXN:Ribulose-bisphosphate carboxylase (EC 4.1.1.39), encoded by Glyma.13G046200 or Glyma.18G182300 or Glyma.14G089500 or Glyma.19G046600 or Glyma.19G046800 or Glyma.19G046900 or Glyma.18G296900 or Glyma.12G061600 or Glyma.13G097100 or Glyma.19G047000 or Glyma.18G182200 or Glyma.08G365300.
- 3-Phosphoglycerate <=> 2-PG in the plastid. 3PGAREARR-RXN:Phosphoglycerate mutase (EC 5.4.2.1), no gene assigned.
- 2-PG <=> PHOSPHO-ENOL-PYRUVATE + H2O in the plastid. 2PGADEHYDRAT-RXN:Phosphopyruvate hydratase (EC 4.2.1.11), encoded by Glyma.06G208200.
- 0.9 H+ + 0.8 ADP + 0.2 aADP + PHOSPHO-ENOL-PYRUVATE => 0.9 ATP + Pyruvate + 0.1 aATP in the plastid. PEPDEPHOS-RXN:Pyruvate kinase (EC 2.7.1.40), encoded by Glyma.20G136200 or Glyma.20G211200 or Glyma.08G226500 or Glyma.11G041900 or Glyma.10G141600 or Glyma.12G072800 or Glyma.02G071100 or Glyma.10G178900 or Glyma.10G227800 or Glyma.01G200200 or Glyma.10G255100 or Glyma.02G165300.
- 0.9 ATP + RIBULOSE-5P + 0.1 aATP => 0.9 H+ + 0.8 ADP + 0.2 aADP + D-RIBULOSE-15-P2 in the plastid. PHOSPHORIBULOKINASE-RXN:Phosphoribulokinase (EC 2.7.1.19), encoded by Glyma.09G210900 or Glyma.01G010200.
- Glyceraldehyde3-phosphate + D-SEDOHEPTULOSE-7-P <=> RIBOSE_5P + XYLULOSE-5-PHOSPHATE in the plastid. 1TRANSKETO-RXN:Transketolase (EC 2.2.1.1), encoded by Glyma.10G293500 or Glyma.20G243500 or Glyma.11G118700.
- RIBOSE_5P <=> RIBULOSE-5P in the plastid. RIB5PISOM-RXN:Ribose 5-phosphate epimerase (EC 5.3.1.6), encoded by Glyma.15G136200 or Glyma.08G214700 or Glyma.19G243800.
- RIBULOSE-5P <=> XYLULOSE-5-PHOSPHATE in the plastid. RIBULP3EPIM-RXN:ribulose phosphate 3-epimerase (EC 5.1.3.1), encoded by Glyma.05G025300 or Glyma.17G101700.
- ERYTHROSE-4P + XYLULOSE-5-PHOSPHATE <=> Glyceraldehyde3-phosphate + FRUCTOSE-6P in the plastid. 2TRANSKETO-RXN:Transketolase (EC 2.2.1.1), no gene assigned.
- Glyceraldehyde3-phosphate + D-SEDOHEPTULOSE-7-P <=> FRUCTOSE-6P + ERYTHROSE-4P in the plastid. TRANSALDOL-RXN:Transaldolase (EC 2.2.1.2), encoded by Glyma.17G138600 or Glyma.18G139200 or Glyma.18G299100 or Glyma.15G205300 or Glyma.08G277700 or Glyma.20G243500 or Glyma.10G293500.

Genes: Glyma.13G046200, Glyma.18G182300, Glyma.14G089500, Glyma.19G046600, Glyma.19G046800, Glyma.19G046900, Glyma.18G296900, Glyma.12G061600, Glyma.13G097100, Glyma.19G047000, Glyma.18G182200, Glyma.08G365300, Glyma.10G293500, Glyma.20G243500, Glyma.11G118700, Glyma.05G025300, Glyma.17G101700, Glyma.16G152300, Glyma.08G226500, Glyma.11G041900, Glyma.10G141600, Glyma.12G072800, Glyma.02G071100, Glyma.05G098000, Glyma.13G061000, Glyma.20G136200, Glyma.20G211200, Glyma.10G178900, Glyma.10G227800, Glyma.01G200200, Glyma.10G255100, Glyma.02G165300, Glyma.18G279400, Glyma.17G138600, Glyma.18G139200, Glyma.18G299100, Glyma.15G205300, Glyma.08G277700, Glyma.09G210900, Glyma.01G010200, Glyma.06G208200, Glyma.04G157000, Glyma.15G207600, Glyma.19G068500, Glyma.04G173400, Glyma.15G136200, Glyma.08G214700, Glyma.19G243800